One subsystem of reduced_model_ZeLa_P4_Bio144 (LewisLabUCSD/iCHO3K), a genome-scale metabolic model of an organism or community that the file does not name: 5 reactions and 10 genes.

1. Butanoyl-CoA:oxygen 2-oxidoreductase, EC 1.3.3.6, 1.3.8.1, 1.3.8.7
   FAD + butanoyl-coa -> FADH2 + crotonoyl-coa  (mitochondrion)
   Genes: Acads or Acadm or Acadsb or Acad11 or Acad9

2. 3-hydroxybutyryl-CoA dehydratase, mitochondrial, EC 4.2.1.55
   h2o + crotonoyl-coa <-> (r)-3-hydroxybutanoyl-coa(4-)  (mitochondrion)
   Genes: Echdc2

3. (R)-3-Hydroxybutanoate:NAD+ oxidoreductase, EC 1.1.1.30
   NAD+ + (r)-3-hydroxybutanoate <-> H+ + NADH + acetoacetate  (mitochondrion)
   Genes: Bdh1 or Bdh1

4. 2-Hydroxyglutarate:(acceptor) 2-oxidoreductase, EC 1.1.99.2
   FAD + 2-hydroxyglutarate -> 2-oxoglutarate + FADH2  (mitochondrion)
   Genes: L2hgdh or D2hgdh

5. HMR_0719
   H+ + NADH + 2-oxoglutarate -> NAD+ + 2-hydroxyglutarate  (cytosol)
   Genes: Phgdh

Genes: Acads, Acadm, Acadsb, Acad11, Acad9, Echdc2, Bdh1, L2hgdh, D2hgdh, Phgdh

Subsystem: BUTANOATE METABOLISM